Pathway: Exopolysaccharide biosynthesis - Sulfitobacter sp. JL08
KEGG pathway suli00543
Organism: Sulfitobacter sp. JL08 (Prokaryotes > Bacteria > Alphaproteobacteria > Sulfitobacter)
Projected from a reference pathway through KEGG orthologs, so not all of it need apply to this organism.
Class: Metabolism > Glycan biosynthesis and metabolism

[Genes]
  C1J05_05960: colanic acid biosynthesis acetyltransferase WcaF [K03818; EC 2.3.1.-]
  cysE (C1J05_08780): serine O-acetyltransferase [K00640; EC 2.3.1.30]
  C1J05_21115: hypothetical protein [K13659; EC 2.4.1.264]
  C1J05_20270: sugar transferase [K16566]
  C1J05_21075: exopolysaccharide biosynthesis protein [K16566]
  C1J05_21105: acyltransferase [K16568]
